One subsystem of Pseudomonas_aeruginosa_PAO1_SEED_model (yw595/SEED), a genome-scale metabolic model of Pseudomonas aeruginosa PAO1: 28 reactions and 12 genes.
The model file names no subsystems; reactions are grouped by the subsystem or pathway that their identifiers have in BiGG, VMH, KEGG or MetaCyc, so a group may be only a fragment of its pathway.

1. Acetyl-CoA:carbon-dioxide ligase (ADP-forming), EC 6.4.1.2
   ATP + Acetyl-CoA + H2CO3 <-> ADP + Phosphate + H+ + Malonyl-CoA  (cytosol)
   Genes: PA3639,PA4847,PA3112,PA4848

2. malonyl-ACP:[acyl-carrier-protein] transferase, EC 2.3.1.39
   Malonyl-CoA + ACP <-> CoA + Malonyl-acyl-carrierprotein-  (cytosol)
   Genes: fabD [PA2968]

3. Acyl-[acyl-carrier-protein]:malonyl-[acyl-carrier-protein], EC 2.3.1.41
   H+ + Malonyl-acyl-carrierprotein- + Acetyl-ACP -> CO2 + Acetoacetyl-ACP + ACP  (cytosol)
   Genes: PA1609,PA2965,PA5174

4. (3R)-3-Hydroxybutanoyl-[acyl-carrier protein]:NADP+ oxidoreductase, EC 1.1.1.100
   NADP + (R)-3-Hydroxybutanoyl-[acyl-carrier protein] <-> NADPH + H+ + Acetoacetyl-ACP  (cytosol)
   Genes: PA2967,PA1827,PA3106,PA4148,PA4786,PA5524,PA4162,PA3106

5. beta-ketoacyl-ACP synthase (2), EC 2.3.1.180
   Acetyl-CoA + H+ + Malonyl-acyl-carrierprotein- -> CoA + CO2 + Acetoacetyl-ACP  (cytosol)
   Genes: fabH2 [PA3333]

6. butyryl-[acyl-carrier protein]:malonyl-[acyl-carrier-protein], EC 2.3.1.41
   H+ + Butyryl-ACP + Malonyl-acyl-carrierprotein- -> CO2 + 3-Oxohexanoyl-[acp] + ACP  (cytosol)
   Genes: fabB [PA1609]

7. (3R)-3-Hydroxyhexanoyl-[acyl-carrier-protein]:NADP+ oxidoreductase, EC 1.1.1.100
   NADP + D-3-Hydroxyhexanoyl-[acp] <-> NADPH + H+ + 3-Oxohexanoyl-[acp]  (cytosol)
   Genes: PA1827,PA3106,PA4148,PA4786,PA5524,PA4162,PA3106,PA2967

8. hexanoyl-[acyl-carrier protein]:malonyl-[acyl-carrier-protein], EC 2.3.1.41
   H+ + Hexanoyl-ACP + Malonyl-acyl-carrierprotein- -> CO2 + 3-oxooctanoyl-acp + ACP  (cytosol)
   Genes: fabB [PA1609]

9. (3R)-3-Hydroxyoctanoyl-[acyl-carrier-protein]:NADP+ oxidoreductase, EC 1.1.1.100
   NADP + (R)-3-Hydroxyoctanoyl-[acyl-carrier protein] <-> NADPH + H+ + 3-oxooctanoyl-acp  (cytosol)
   Genes: PA1827,PA3106,PA4148,PA4786,PA5524,PA4162,PA3106,PA2967

10. Octanoyl-[acyl-carrier protein]:malonyl-[acyl-carrier-protein], EC 2.3.1.41
   H+ + Octanoyl-ACP + Malonyl-acyl-carrierprotein- -> CO2 + 3-oxodecanoyl-acp + ACP  (cytosol)
   Genes: fabB [PA1609]

11. (3R)-3-Hydroxydecanoyl-[acyl-carrier-protein]:NADP+ oxidoreductase, EC 1.1.1.100
   NADP + (R)-3-Hydroxydecanoyl-[acyl-carrier protein] <-> NADPH + H+ + 3-oxodecanoyl-acp  (cytosol)
   Genes: PA2967,PA3387,PA1827,PA3106,PA4148,PA4786,PA5524,PA4162,PA3106

12. (3R)-3-Hydroxydecanoyl-[acyl-carrier-protein]:NADP+ oxidoreductase, EC 1.1.1.100
   NADP + (R)-3-Hydroxydecanoyl-[acyl-carrier protein] <-> NADPH + H+ + 3-oxodecanoyl-acp  (cytosol)
   Genes: PA2967,PA3387,PA1827,PA3106,PA4148,PA4786,PA5524,PA4162,PA3106

13. Decanoyl-[acyl-carrier protein]:malonyl-[acyl-carrier-protein], EC 2.3.1.41
   H+ + Decanoyl-ACP + Malonyl-acyl-carrierprotein- -> CO2 + 3-oxododecanoyl-acp + ACP  (cytosol)
   Genes: fabB [PA1609]

14. (3R)-3-Hydroxydodecanoyl-[acyl-carrier-protein]:NADP+ oxidoreductase, EC 1.1.1.100
   NADP + D-3-Hydroxydodecanoyl-[acp] <-> NADPH + H+ + 3-oxododecanoyl-acp  (cytosol)
   Genes: PA1827,PA3106,PA4148,PA4786,PA5524,PA4162,PA3106,PA2967

15. dodecanoyl-[acyl-carrier-protein]:malonyl-[acyl-carrier-protein], EC 2.3.1.41
   H+ + Dodecanoyl-ACP + Malonyl-acyl-carrierprotein- -> CO2 + 3-oxotetradecanoyl-acp + ACP  (cytosol)
   Genes: fabB [PA1609]

16. (3R)-3-Hydroxytetradecanoyl-[acyl-carrier-protein]:NADP+, EC 1.1.1.100
   NADP + HMA <-> NADPH + H+ + 3-oxotetradecanoyl-acp  (cytosol)
   Genes: fabG [PA2967]

17. Tetradecanoyl-[acyl-carrier protein]:malonyl-[acyl-carrier-protein], EC 2.3.1.41
   H+ + Myristoyl-ACP + Malonyl-acyl-carrierprotein- -> CO2 + 3-oxohexadecanoyl-acp + ACP  (cytosol)
   Genes: fabB [PA1609]

18. (3R)-3-Hydroxypalmitoyl-[acyl-carrier-protein]:NADP+ oxidoreductase, EC 1.1.1.100
   NADP + R-3-hydroxypalmitoyl-acyl-carrierprotein- <-> NADPH + H+ + 3-oxohexadecanoyl-acp  (cytosol)
   Genes: fabG [PA2967]

19. (3R)-3-Hydroxybutanoyl-[acyl-carrier-protein] hydro-lyase, EC 4.2.1.58
   (R)-3-Hydroxybutanoyl-[acyl-carrier protein] <-> H2O + But-2-enoyl-[acyl-carrier protein]  (cytosol)
   Genes: PA3645,PA1610

20. Butyryl-[acyl-carrier protein]:malonyl-CoA, EC 1.3.1.9
   NADH + H+ + But-2-enoyl-[acyl-carrier protein] -> NAD + Butyryl-ACP  (cytosol)
   Genes: fabI [PA1806]

21. (3R)-3-Hydroxybutanoyl-[acyl-carrier-protein] hydro-lyase, EC 2.3.1.85
   D-3-Hydroxydodecanoyl-[acp] <-> H2O + (2E)-Dodecenoyl-[acp]  (cytosol)
   Genes: PA1610,PA3645

22. Dodecanoyl-[acyl-carrier protein]:malonyl-CoA, EC 1.3.1.9
   NADH + H+ + (2E)-Dodecenoyl-[acp] -> NAD + Dodecanoyl-ACP  (cytosol)
   Genes: fabI [PA1806]

23. (3R)-3-Hydroxybutanoyl-[acyl-carrier-protein] hydro-lyase, EC 2.3.1.85
   (R)-3-Hydroxydecanoyl-[acyl-carrier protein] <-> H2O + (2E)-Decenoyl-[acp]  (cytosol)
   Genes: PA1610,PA3645

24. Decanoyl-[acyl-carrier protein]:malonyl-CoA, EC 1.3.1.9
   NADH + H+ + (2E)-Decenoyl-[acp] -> NAD + Decanoyl-ACP  (cytosol)
   Genes: fabI [PA1806]

25. (3R)-3-Hydroxybutanoyl-[acyl-carrier-protein] hydro-lyase, EC 2.3.1.85
   D-3-Hydroxyhexanoyl-[acp] <-> H2O + (2E)-Hexenoyl-[acp]  (cytosol)
   Genes: PA3645,PA1610

26. Hexanoyl-[acyl-carrier protein]:malonyl-CoA, EC 1.3.1.9
   NADH + H+ + (2E)-Hexenoyl-[acp] -> NAD + Hexanoyl-ACP  (cytosol)
   Genes: fabI [PA1806]

27. (3R)-3-Hydroxybutanoyl-[acyl-carrier-protein] hydro-lyase, EC 2.3.1.85
   (R)-3-Hydroxyoctanoyl-[acyl-carrier protein] <-> H2O + (2E)-Octenoyl-[acp]  (cytosol)
   Genes: PA3645,PA1610

28. Octanoyl-[acyl-carrier protein]:malonyl-CoA, EC 1.3.1.9
   NADH + H+ + (2E)-Octenoyl-[acp] -> NAD + Octanoyl-ACP  (cytosol)
   Genes: fabI [PA1806]

Subsystem: Fatty acid biosynthesis